Galactose metabolism in Calothrix sp. PCC 6303
Subsystem of Path2Models BMID000000142425, a genome-scale metabolic model of Calothrix sp. PCC 6303. It holds 5 reactions and 8 genes.
The model assigns no subsystems; reactions are grouped by the KEGG pathway of their KEGG reaction, so a group may be only a fragment of its pathway. Arrows are two-way because the pipeline did not curate directions.

reaction | equation | compartment | EC | gene rule | PMID
MNXR34277_i: alpha-D-Glucose 1-phosphate 1,6-phosphomutase | alpha-D-glucose 6-phosphate(2-) <-> alpha-D-glucose 1-phosphate(2-) | intracellular | 5.4.2.10, 5.4.2.2, 5.4.2.5, 5.4.2.6, 5.4.2.8 | Cal6303_0798 | -
MNXR37123_i: UTP:alpha-D-glucose-1-phosphate uridylyltransferase | H(+) + diphosphate(3-) + UDP-D-glucose(2-) <-> H(+) + UTP (3-) + alpha-D-glucose 1-phosphate(2-) | intracellular | 2.7.7.9 | Cal6303_1048 | -
MNXR14890_i: ATP:alpha-D-glucose 6-phosphotransferase | H(+) + alpha-D-glucose 6-phosphate(2-) + ADP <-> ATP + alpha-D-glucose | intracellular | 2.7.1.1, 2.7.1.2 | Cal6303_3654 or Cal6303_4156 or Cal6303_3912 | -
MNXR14892_i: alpha-D-Glucose 6-phosphate phosphohydrolase | H2O + alpha-D-glucose 6-phosphate(2-) <-> phosphate + alpha-D-glucose | intracellular | 3.1.3.9 | Cal6303_3654 or Cal6303_3912 or Cal6303_4156 | -
MNXR55998_i: UDP-glucose 4-epimerase | UDP-D-glucose(2-) <-> UDP-alpha-D-galactose | intracellular | 5.1.3.2 | Cal6303_3091 or Cal6303_4135 or Cal6303_4461 | -

Genes: Cal6303_0798, Cal6303_3654, Cal6303_4156, Cal6303_3912, Cal6303_1048, Cal6303_3091, Cal6303_4135, Cal6303_4461